blankName (saracardoso/Metabolic_Models): Porphyrin metabolism
Organism: Homo sapiens
18 reactions and 18 genes.

- 2-amino-3-oxoadipate + H+ => 5-aminolevulinate + CO2 in the mitochondria. MAR04657 (EC 2.3.1.37), encoded by ALAS1 or ALAS2 or CPNE7. PMID 7592562.
- 2 5-aminolevulinate => H+ + 2 H2O + porphobilinogen in the cytosol. MAR04744 (EC 4.2.1.24), encoded by ALAD. PMID 15144063, 2394940.
- H2O + 4 porphobilinogen => 4 H+ + hydroxymethylbilane + 4 NH3 in the cytosol. MAR04746 (EC 2.5.1.61), encoded by HMBS. PMID 1418238.
- hydroxymethylbilane => H2O + uroporphyrinogen III in the cytosol. MAR04748 (EC 4.2.1.75), encoded by UROS. PMID 3138984, 6466301, 7092213.
- 4 H+ + uroporphyrinogen III => 4 CO2 + coproporphyrinogen III in the cytosol. MAR04750 (EC 4.1.1.37), encoded by UROD.
- coproporphyrinogen III + 2 H+ + O2 => 2 CO2 + 2 H2O + protoporphyrinogen IX in the cytosol. MAR04752 (EC 1.3.3.3), encoded by CPOX. PMID 11248690, 16176984, 16239244.
- 3 O2 + protoporphyrinogen IX => 3 H2O2 + protoporphyrin in the cytosol. MAR04757 (EC 1.3.3.4), encoded by PPOX.
- coproporphyrin III + 6 H+ <=> coproporphyrinogen III in the cytosol. MAR04770, no gene assigned. PMID 11281297.
- 6 H+ + uroporphyrin I <=> uroporphyrinogen III in the cytosol. MAR04769, no gene assigned. PMID 11281297.
- H2O + uroporphyrinogen I <=> hydroxymethylbilane in the cytosol. MAR04771, no gene assigned.
- 3 O2 + protoporphyrinogen IX => 3 H2O2 + protoporphyrin in the mitochondria. MAR04755 (EC 1.3.3.4), encoded by PPOX. PMID 14535846, 16621625, 9578577.
- Fe2+ [mitochondria] + protoporphyrin [mitochondria] => 2 H+ [cytosol] + heme [mitochondria]. MAR04758 (EC 4.99.1.1), encoded by FECH. PMID 11175906, 11215517, 11853551, 11947230, 1624416, 182145, 2310748, 3196293, 3702737, 406931, 6425295, 7309736, 8818224, 9712849, 9808757.
- biliverdin + H+ + NADH => bilirubin + NAD+ in the cytosol. MAR04764 (EC 1.3.1.24), encoded by BLVRB or BLVRA.
- 4 H+ + uroporphyrinogen I => 4 CO2 + coproporphyrinogen I in the cytosol. MAR04772 (EC 4.1.1.37), encoded by UROD. PMID 17360334.
- coproporphyrin I + 6 H+ <=> coproporphyrinogen I in the cytosol. MAR04773, no gene assigned. PMID 11281297.
- biliverdin + H+ + NADPH => bilirubin + NADP+ in the cytosol. MAR08634 (EC 1.5.1.30, 1.3.1.24), encoded by BLVRB or BLVRA.
- 4 Fe2+ + 4 H+ + O2 => 4 Fe3+ + 2 H2O in the extracellular. MAR03991 (EC 1.16.3.1), encoded by CP or HPS3 or FXN or FTH1 or FTMT. PMID 16405854, 2154449, 9162052, 9722559. Closed in the default model.
- ascorbate + 2 Fe3+ => dehydroascorbic acid + 2 Fe2+ + 2 H+ in the extracellular. MAR06395 (EC 1.-.-.-), encoded by CYBRD1.